A KEGG organism pathway
Organism: Yersinia pestis D106004 (Prokaryotes > Bacteria > Enterobacteria > Yersinia)
Projected from a reference pathway through KEGG orthologs, so not all of it need apply to this organism.

Reactions
* Daidzin => Daidzein. Daidzin + H2O <=> Daidzein + beta-D-Glucose (R13051, EC 3.2.1.21). Catalysed by beta-glucosidase: bglB (YPD4_2495), YPD4_0538.
* Genistin => Genistein. Genistin + H2O <=> Genistein + beta-D-Glucose (R13052, EC 3.2.1.21). Catalysed by beta-glucosidase: bglB, YPD4_0538.
* Isoquercitrin => Quercetin. Isoquercitrin + H2O <=> Quercetin + beta-D-Glucose (R13065, EC 3.2.1.21). Catalysed by beta-glucosidase: bglB, YPD4_0538.
* Naringenin 7-O-beta-D-glucoside => Naringenin. Naringenin 7-O-beta-D-glucoside + H2O <=> Naringenin + beta-D-Glucose (R13081, EC 3.2.1.21). Catalysed by beta-glucosidase: bglB, YPD4_0538.

Name of this pathway: Degradation of flavonoids - Yersinia pestis D106004
KEGG pathway ypd00946
Class: Metabolism > Biosynthesis of other secondary metabolites
